# Cardiolipin Biosynthesis CL(a-13:0/i-14:0/i-12:0/i-24:0)[rac] (PW524106)

Organism: Mus musculus
Category: Metabolic
Propagated by homology from PW398178

## Summary
Cardiolipin (CL) is an important component of the inner mitochondrial membrane where it constitutes about 20% of the total lipid composition. It is essential for the optimal function of numerous enzymes that are involved in mitochondrial energy metabolism (Wikipedia). Cardiolipin biosynthesis occurs mainly in the mitochondria, but there also exists an alternative synthesis route for CDP-diacylglycerol that takes place in the endoplasmic reticulum. This second route may supplement this pathway. All membrane-localized enzymes are coloured dark green in the image. First, dihydroxyacetone phosphate (or glycerone phosphate) from glycolysis is used by the cytosolic enzyme glycerol-3-phosphate dehydrogenase [NAD(+)] to synthesize sn-glycerol 3-phosphate. Second, the mitochondrial outer membrane enzyme glycerol-3-phosphate acyltransferase esterifies an acyl-group to the sn-1 position of sn-glycerol 3-phosphate to form 1-acyl-sn-glycerol 3-phosphate (lysophosphatidic acid or LPA). Third, the enzyme 1-acyl-sn-glycerol-3-phosphate acyltransferase converts LPA into phosphatidic acid (PA or 1,2-diacyl-sn-glycerol 3-phosphate) by esterifying an acyl-group to the sn-2 position of the glycerol backbone. PA is then transferred to the inner mitochondrial membrane to continue cardiolipin synthesis. Fourth, magnesium-dependent phosphatidate cytidylyltransferase catalyzes the conversion of PA into CDP-diacylglycerol. Fifth, CDP-diacylglycerol--glycerol-3-phosphate 3-phosphatidyltransferase synthesizes phosphatidylglycerophosphate (PGP). Sixth, phosphatidylglycerophosphatase and protein-tyrosine phosphatase dephosphorylates PGP to form phosphatidylglycerol (PG). Last, cardiolipin synthase catalyzes the synthesis of cardiolipin by transferring a phosphatidyl group from a second CDP-diacylglycerol to PG. It requires a divalent metal cation cofactor.

## Proteins
Glycerol-3-phosphate dehydrogenase [NAD(+)], cytoplasmic (Gpd1, P13707); Glycerol-3-phosphate dehydrogenase [NAD(+)], cytoplasmic (Gpd1, Q5DTS5); 1-Acyl-sn-glycerol-3-phosphate acyltransferase epsilon (Agpat5, Q9D1E8); 1-acyl-sn-glycerol-3-phosphate acyltransferase epsilon (Agpat5, Q8CGN6); Phosphatidate cytidylyltransferase 2 (Cds2, Q99L43); Phosphatidate cytidylyltransferase 2 (Cds2, Q6NSU1); CDP-diacylglycerol--glycerol-3-phosphate 3-phosphatidyltransferase, mitochondrial (Pgs1, Q8BHF7); CDP-diacylglycerol--glycerol-3-phosphate 3-phosphatidyltransferase, mitochondrial (Pgs1, Q8R4R7); Phosphatidylglycerophosphatase and protein-tyrosine phosphatase 1 (Ptpmt1, Q66GT5); Phosphatidylglycerophosphatase and protein-tyrosine phosphatase 1 (Ptpmt1, Q9D622); Glycerol-3-phosphate acyltransferase; Cardiolipin synthase

## Genes in the diagram
Gpam, Crls1

## Metabolites
Anteisotridecanoyl-CoA; CDP-DG(a-13:0/i-14:0); CDP-DG(i-12:0/i-24:0); Coenzyme A; Cytidine monophosphate; Cytidine triphosphate; Dihydroxyacetone phosphate; Glycerol 3-phosphate; Hydrogen Ion; Isotetradecanoyl-CoA; LysoPA(a-13:0/0:0); NAD; NADH; PA(a-13:0/i-14:0); PG(16:0/16:0); PGP(a-13:0/i-14:0); Phosphate; Pyrophosphate; Water

## Reactions among these elements
1. Dihydroxyacetone phosphate + NADH => Glycerol 3-phosphate + NAD; catalysed by Glycerol-3-phosphate dehydrogenase [NAD(+)], cytoplasmic (Gpd1)
2. Anteisotridecanoyl-CoA + Glycerol 3-phosphate => Coenzyme A + LysoPA(a-13:0/0:0); catalysed by Glycerol-3-phosphate acyltransferase
3. LysoPA(a-13:0/0:0) + Isotetradecanoyl-CoA => PA(a-13:0/i-14:0) + Coenzyme A; catalysed by 1-Acyl-sn-glycerol-3-phosphate acyltransferase epsilon
4. Cytidine triphosphate + PA(a-13:0/i-14:0) => Pyrophosphate + CDP-DG(a-13:0/i-14:0); catalysed by Phosphatidate cytidylyltransferase 2
5. CDP-DG(a-13:0/i-14:0) + Glycerol 3-phosphate => PGP(a-13:0/i-14:0) + Cytidine monophosphate; catalysed by CDP-diacylglycerol--glycerol-3-phosphate 3-phosphatidyltransferase, mitochondrial